SyntrophocurvumAlkaliphilum.mdl (vicru93/Community-scale-metabolic-modelling-in-AD): Cysteine and methionine metabolism
Organism: an organism or community that the file does not name
20 reactions and 30 genes.
The model file names no subsystems; reactions are grouped by the subsystem or pathway that their identifiers have in BiGG, VMH, KEGG or MetaCyc, so a group may be only a fragment of its pathway.

1. acetyl-CoA:L-serine O-acetyltransferase (rxn00423_c0), EC 2.3.1.30
   Acetyl-CoA + L-Serine -> CoA + O-Acetyl-L-serine  (cytosol)
   Genes: REF_Candidatus_Syntrophocurvum_alkaliphilum_rast.CDS.2165 and REF_Candidatus_Syntrophocurvum_alkaliphilum_rast.CDS.2165_mRNA

2. O3-acetyl-L-serine:hydrogen-sulfide 2-amino-2-carboxyethyltransferase (rxn00649_c0), EC 2.5.1.47, 2.5.1.65
   H2S + O-Acetyl-L-serine -> Acetate + L-Cysteine  (cytosol)
   Genes: REF_Candidatus_Syntrophocurvum_alkaliphilum_rast.CDS.1712 and REF_Candidatus_Syntrophocurvum_alkaliphilum_rast.CDS.786 and REF_Candidatus_Syntrophocurvum_alkaliphilum_rast.CDS.1712_mRNA and REF_Candidatus_Syntrophocurvum_alkaliphilum_rast.CDS.786_mRNA

3. L-Cysteine:2-oxoglutarate aminotransferase (rxn00647_c0), EC 2.6.1.3, 2.6.1.1
   2-Oxoglutarate + L-Cysteine <-> L-Glutamate + Mercaptopyruvate  (cytosol)
   Genes: REF_Candidatus_Syntrophocurvum_alkaliphilum_rast.CDS.972 and REF_Candidatus_Syntrophocurvum_alkaliphilum_rast.CDS.972_mRNA

4. L-Cysteate:2-oxoglutarate aminotransferase (rxn01757_c0), EC 2.6.1.1
   2-Oxoglutarate + L-Cysteate <-> L-Glutamate + 3-Sulfopyruvate  (cytosol)
   Genes: REF_Candidatus_Syntrophocurvum_alkaliphilum_rast.CDS.972 and REF_Candidatus_Syntrophocurvum_alkaliphilum_rast.CDS.972_mRNA

5. 2-keto-4-methylthiobutyrate transamination (rxn05108_c0), EC 2.6.1.5, 2.6.1.57
   L-Glutamate + 4-methylthio 2-oxobutyrate -> 2-Oxoglutarate + L-Methionine  (cytosol)

6. ATP:L-methionine S-adenosyltransferase (rxn00126_c0), EC 2.5.1.6
   H2O + ATP + L-Methionine -> Phosphate + PPi + S-Adenosyl-L-methionine + H+  (cytosol)
   Genes: REF_Candidatus_Syntrophocurvum_alkaliphilum_rast.CDS.1030_mRNA and REF_Candidatus_Syntrophocurvum_alkaliphilum_rast.CDS.1030

7. S-adenosyl-L-methionine carboxy-lyase [(5-deoxy-5-adenosyl)(3-aminopropyl)methylsulfonium-forming] (rxn00127_c0), EC 4.1.1.50
   S-Adenosyl-L-methionine + H+ -> CO2 + S-Adenosylmethioninamine  (cytosol)
   Genes: REF_Candidatus_Syntrophocurvum_alkaliphilum_rast.CDS.449

8. S-Adenosylmethioninamine:putrescine 3-aminopropyltransferase (rxn01406_c0), EC 2.5.1.16
   Putrescine + S-Adenosylmethioninamine -> H+ + 5-Methylthioadenosine + Spermidine  (cytosol)
   Genes: REF_Candidatus_Syntrophocurvum_alkaliphilum_rast.CDS.438_mRNA and REF_Candidatus_Syntrophocurvum_alkaliphilum_rast.CDS.966 and REF_Candidatus_Syntrophocurvum_alkaliphilum_rast.CDS.966_mRNA and REF_Candidatus_Syntrophocurvum_alkaliphilum_rast.CDS.438

9. S-methyl-5'-thioadenosine:phosphate S-methyl-5-thio-alpha-D-ribosyl-transferase (rxn01022_c0), EC 2.4.2.28
   Phosphate + 5-Methylthioadenosine <-> Adenine + methylthioribose-1-phosphate  (cytosol)
   Genes: REF_Candidatus_Syntrophocurvum_alkaliphilum_rast.CDS.501_mRNA and REF_Candidatus_Syntrophocurvum_alkaliphilum_rast.CDS.501

10. 5-Methylthio-5-deoxy-D-ribose-1-phosphate ketol-isomerase (rxn03057_c0), EC 5.3.1.23
   methylthioribose-1-phosphate <-> methylthioribulose-1-phosphate  (cytosol)
   Genes: REF_Candidatus_Syntrophocurvum_alkaliphilum_rast.CDS.326 and REF_Candidatus_Syntrophocurvum_alkaliphilum_rast.CDS.502 and REF_Candidatus_Syntrophocurvum_alkaliphilum_rast.CDS.326_mRNA and REF_Candidatus_Syntrophocurvum_alkaliphilum_rast.CDS.502_mRNA

11. S-Methyl-5-thio-D-ribulose-1-phosphate hydro-lyase (rxn05104_c0), EC 4.2.1.109
   methylthioribulose-1-phosphate -> 2,3-diketo5-methylthio-1-phosphopentane + H2O  (cytosol)

12. L-methionine:oxidized-thioredoxin S-oxidoreductase (rxn06077_c0), EC 1.8.4.14, 1.8.4.13
   H2O + L-Methionine + trdox <-> L-Methionine S-oxide + trdrd  (cytosol)
   Genes: REF_Candidatus_Syntrophocurvum_alkaliphilum_rast.CDS.2245_mRNA and REF_Candidatus_Syntrophocurvum_alkaliphilum_rast.CDS.2245

13. O-acetyl-L-homoserine acetate-lyase (L-homocysteine forming) (rxn06078_c0)
   H2S2O3 + O-Acetyl-L-homoserine + trdrd -> Acetate + H+ + Sulfite + Homocysteine + trdox  (cytosol)
   Genes: REF_Candidatus_Syntrophocurvum_alkaliphilum_rast.CDS.1638

14. 5-Methyltetrahydrofolate:L-homocysteine S-methyltransferase (rxn00693_c0), EC 2.1.1.13
   Homocysteine + 5-Methyltetrahydrofolate <-> L-Methionine + Tetrahydrofolate  (cytosol)
   Genes: REF_Candidatus_Syntrophocurvum_alkaliphilum_rast.CDS.1333_mRNA and REF_Candidatus_Syntrophocurvum_alkaliphilum_rast.CDS.1333

15. O-Succinyl-L-homoserine succinate-lyase (adding cysteine) (rxn15395_c0), EC 2.5.1.48, 4.2.99.9
   L-Cysteine + O-Succinyl-L-homoserine -> Succinate + H+ + (2R)-2-azaniumyl-4-{[(2R)-2-azaniumyl-2-carboxylatoethyl]sulfanyl}butanoate  (cytosol)
   Genes: REF_Candidatus_Syntrophocurvum_alkaliphilum_rast.CDS.1638

16. O-acetyl-L-homoserine:hydrogen sulfide S-(3-amino-3-carboxypropyl)transferase (rxn00952_c0), EC 4.2.99.10, 2.5.1.49
   H2S + O-Acetyl-L-homoserine -> Acetate + Homocysteine  (cytosol)
   Genes: REF_Candidatus_Syntrophocurvum_alkaliphilum_rast.CDS.1638

17. S-Adenosyl-L-homocysteine hydrolase (rxn00141_c0), EC 3.3.1.1
   H2O + S-Adenosyl-homocysteine -> Homocysteine + Adenosine  (cytosol)
   Genes: REF_Candidatus_Syntrophocurvum_alkaliphilum_rast.CDS.654_mRNA and REF_Candidatus_Syntrophocurvum_alkaliphilum_rast.CDS.654

18. Succinyl-CoA:L-homoserine O-succinyltransferase (rxn01304_c0), EC 2.3.1.46
   Succinyl-CoA + L-Homoserine -> CoA + O-Succinyl-L-homoserine  (cytosol)
   Genes: REF_Candidatus_Syntrophocurvum_alkaliphilum_rast.CDS.1639 and REF_Candidatus_Syntrophocurvum_alkaliphilum_rast.CDS.1639_mRNA

19. O4-succinyl-L-homoserine:hydrogen sulfide S-(3-amino-3-carboxypropyl)transferase (rxn05957_c0), EC 2.5.1.-, 2.5.1.48
   H2S + O-Succinyl-L-homoserine -> Succinate + Homocysteine  (cytosol)
   Genes: REF_Candidatus_Syntrophocurvum_alkaliphilum_rast.CDS.1638

20. O-Succinyl-L-homoserine succinate-lyase (deaminating; 2-oxobutanoate-forming) (rxn00740_c0), EC 2.5.1.48, 4.3.1.-
   H2O + O-Succinyl-L-homoserine -> NH3 + Succinate + H+ + 2-Oxobutyrate  (cytosol)

Genes: REF_Candidatus_Syntrophocurvum_alkaliphilum_rast.CDS.2165, REF_Candidatus_Syntrophocurvum_alkaliphilum_rast.CDS.2165_mRNA, REF_Candidatus_Syntrophocurvum_alkaliphilum_rast.CDS.1712, REF_Candidatus_Syntrophocurvum_alkaliphilum_rast.CDS.786, REF_Candidatus_Syntrophocurvum_alkaliphilum_rast.CDS.1712_mRNA, REF_Candidatus_Syntrophocurvum_alkaliphilum_rast.CDS.786_mRNA, REF_Candidatus_Syntrophocurvum_alkaliphilum_rast.CDS.326, REF_Candidatus_Syntrophocurvum_alkaliphilum_rast.CDS.502, REF_Candidatus_Syntrophocurvum_alkaliphilum_rast.CDS.326_mRNA, REF_Candidatus_Syntrophocurvum_alkaliphilum_rast.CDS.502_mRNA, REF_Candidatus_Syntrophocurvum_alkaliphilum_rast.CDS.501_mRNA, REF_Candidatus_Syntrophocurvum_alkaliphilum_rast.CDS.501, REF_Candidatus_Syntrophocurvum_alkaliphilum_rast.CDS.1638, REF_Candidatus_Syntrophocurvum_alkaliphilum_rast.CDS.1030_mRNA, REF_Candidatus_Syntrophocurvum_alkaliphilum_rast.CDS.1030, REF_Candidatus_Syntrophocurvum_alkaliphilum_rast.CDS.972, REF_Candidatus_Syntrophocurvum_alkaliphilum_rast.CDS.972_mRNA, REF_Candidatus_Syntrophocurvum_alkaliphilum_rast.CDS.2245_mRNA, REF_Candidatus_Syntrophocurvum_alkaliphilum_rast.CDS.2245, REF_Candidatus_Syntrophocurvum_alkaliphilum_rast.CDS.1333_mRNA, REF_Candidatus_Syntrophocurvum_alkaliphilum_rast.CDS.1333, REF_Candidatus_Syntrophocurvum_alkaliphilum_rast.CDS.438_mRNA, REF_Candidatus_Syntrophocurvum_alkaliphilum_rast.CDS.966, REF_Candidatus_Syntrophocurvum_alkaliphilum_rast.CDS.966_mRNA, REF_Candidatus_Syntrophocurvum_alkaliphilum_rast.CDS.438, REF_Candidatus_Syntrophocurvum_alkaliphilum_rast.CDS.654_mRNA, REF_Candidatus_Syntrophocurvum_alkaliphilum_rast.CDS.654, REF_Candidatus_Syntrophocurvum_alkaliphilum_rast.CDS.1639, REF_Candidatus_Syntrophocurvum_alkaliphilum_rast.CDS.1639_mRNA, REF_Candidatus_Syntrophocurvum_alkaliphilum_rast.CDS.449